One subsystem of Lactobacillus acidophilus ATCC 4796 (Tjmoutinho/Lactobacillus), a genome-scale metabolic model of Lactobacillus acidophilus ATCC 4796: 7 reactions and 4 genes.
The model file names no subsystems; reactions are grouped by the subsystem or pathway that their identifiers have in BiGG, VMH, KEGG or MetaCyc, so a group may be only a fragment of its pathway.

1. rxn04723, EC 1.2.1.-
   H2O + NAD + 3-Methylsalicylaldehyde ⇌ NADH + 2 H+ + 3-Methylsalicylate  (cytosol)
   Genes: 525306_._3_._peg_._530 or 525306_._3_._peg_._531

2. (2-naphthyl)methanol:NAD+ oxidoreductase, EC 1.1.1.1
   NAD + (2-Naphthyl)methanol ⇌ NADH + H+ + 2-Naphthaldehyde  (cytosol)
   Genes: 525306_._3_._peg_._151 or 525306_._3_._peg_._817

3. rxn04737, EC 1.2.1.-
   H2O + NAD + 2-Naphthaldehyde ⇌ NADH + 2 H+ + 2-Naphthoic acid  (cytosol)
   Genes: 525306_._3_._peg_._530 or 525306_._3_._peg_._531

4. salicylaldehyde:NAD+ oxidoreductase, EC 1.2.1.-, 1.2.1.65
   H2O + NAD + Salicylaldehyde ⇌ NADH + 2 H+ + SALC  (cytosol)
   Genes: 525306_._3_._peg_._530 or 525306_._3_._peg_._531

5. 1-hydroxymethylnaphthalene:NAD+ oxidoreductase, EC 1.1.1.1
   NAD + 1-Naphthalenemethanol ⇌ NADH + H+ + 1-Naphthaldehyde  (cytosol)
   Genes: 525306_._3_._peg_._151 or 525306_._3_._peg_._817

6. rxn04727, EC 1.2.1.-
   H2O + NAD + 1-Naphthaldehyde ⇌ NADH + 2 H+ + 1-Naphthoic acid  (cytosol)
   Genes: 525306_._3_._peg_._530 or 525306_._3_._peg_._531

7. rxn04744, EC 1.2.1.-
   H2O + NAD + 4-Hydroxymethylsalicylaldehyde ⇌ NADH + 2 H+ + 4-Hydroxymethylsalicylate  (cytosol)
   Genes: 525306_._3_._peg_._530 or 525306_._3_._peg_._531

Genes: 525306_._3_._peg_._530, 525306_._3_._peg_._531, 525306_._3_._peg_._151, 525306_._3_._peg_._817

Subsystem: Naphthalene degradation